SRR9220741.asm1 (Gibbons-Lab/2021_microbiome_course_data): Nitrogen metabolism
Organism: an organism or community that the file does not name
6 reactions and 4 genes.
The model file names no subsystems; reactions are grouped by the subsystem or pathway that their identifiers have in BiGG, VMH, KEGG or MetaCyc, so a group may be only a fragment of its pathway.

- Allantoin + H2O → Allantoate + H+ in the cytosol. Allantoinase (EC 3.5.2.5), encoded by k141_21_262.
- CO2 + H2O ⇌ Carbonic acid in the cytosol. Carboxylic acid dissociation, encoded by k141_25_46.
- 2 H+ [periplasm] + Nitrite [periplasm] + 3 Ubiquinol-8 [cytosol] → 2 H2O [periplasm] + Ammonium [periplasm] + 3 Ubiquinone-8 [cytosol]. Nitrite Reductase (Ubiquinole-8, periplasm), no gene assigned.
- H2O + 2 H+ + (-)-Ureidoglycolate → CO2 + Glyoxylate + 2 Ammonium in the cytosol. Ureidoglycolate hydrolase (EC 3.5.1.116, 3.5.3.19), no gene assigned.
- L-Glutamate + H2O + Nicotinamide adenine dinucleotide ⇌ 2-Oxoglutarate + 2 H+ + Nicotinamide adenine dinucleotide - reduced + Ammonia in the cytosol. Glutamate dehydrogenase (NAD) (EC 1.4.1.2, 1.4.1.3, 1.4.1.4), encoded by k141_25_40.
- 2-Oxoglutarate + 2 Reduced ferredoxin + L-Glutamine + 2 H+ → 2 Oxidized ferredoxin + 2 L-Glutamate in the cytosol. L-glutamate ferredoxin oxidoreductase (EC 1.4.7.1), encoded by k141_21_274.